AGORA2 Acinetobacter baumannii OIFC099: Fructose and mannose metabolism
Organism: Acinetobacter baumannii OIFC099
3 reactions and 4 genes.

- D-Fructose 1-phosphate <-> Dihydroxyacetone phosphate + D-Glyceraldehyde in the cytosol. D-Fructose 1-Phosphate D-Glyceraldehyde-3-Phosphate-Lyase (EC 4.1.2.13), encoded by ACIN5099_RS21095.
- D-Mannose 1-phosphate <-> D-Mannose 6-phosphate in the cytosol. Phosphomannomutase (EC 5.4.2.8), encoded by ACIN5099_RS18875 or ACIN5099_RS13230.
- D-Mannose 6-phosphate <-> D-Fructose 6-phosphate in the cytosol. Mannose-6-Phosphate Isomerase (EC 5.3.1.8), encoded by ACIN5099_RS08550.